Valine, leucine and isoleucine biosynthesis in Natrialba magadii (strain ATCC 43099 / DSM 3394 / NCIMB 2190 / MS3)
Subsystem of Path2Models BMID000000140512, a genome-scale metabolic model of Natrialba magadii (strain ATCC 43099 / DSM 3394 / NCIMB 2190 / MS3). It holds 25 reactions and 26 genes.
The model assigns no subsystems; reactions are grouped by the KEGG pathway of their KEGG reaction, so a group may be only a fragment of its pathway. Arrows are two-way because the pipeline did not curate directions.

- H2O + citraconate(2-) <-> D-erythro-3-methylmalate(2-) in the intracellular. R03898 (EC 4.2.1.35), encoded by leuD or leuC.
- NADH(2-) + CO(2) + 2-oxobutanoate <-> D-erythro-3-methylmalate(2-) + NAD(+) in the intracellular. (2R,3S)-3-methylmalate:NAD+ oxidoreductase (EC 1.1.1.85, 1.1.1.n5), encoded by NMAG_RS04285.
- H(+) + NADH(2-) + NH4(+) + 4-methyl-2-oxopentanoate <-> L-leucine zwitterion + H2O + NAD(+) in the intracellular. L-leucine:NAD+ oxidoreductase (deaminating) (EC 1.4.1.9), encoded by NMAG_RS14460 or NMAG_RS04520 or NMAG_RS13435.
- 4-methyl-2-oxopentanoate + L-glutamate <-> L-leucine zwitterion + 2-oxoglutarate in the intracellular. L-Leucine:2-oxoglutarate aminotransferase (EC 2.6.1.42, 2.6.1.6, 2.6.1.67), encoded by NMAG_RS04520 or NMAG_RS13435 or NMAG_RS14460 or MetaCyc_GJAP_963_MONOMER.
- 3-methyl-2-oxobutanoate + L-glutamate <-> L-valine zwitterion + 2-oxoglutarate in the intracellular. L-Valine:2-oxoglutarate aminotransferase (EC 2.6.1.42, 2.6.1.6), encoded by NMAG_RS04520 or NMAG_RS13435 or NMAG_RS14460 or MetaCyc_GJAP_963_MONOMER.
- 2-oxoglutarate + L-isoleucine zwitterion <-> (S)-3-methyl-2-oxovalerate + L-glutamate in the intracellular. L-Isoleucine:2-oxoglutarate aminotransferase (EC 2.6.1.42, 2.6.1.67), encoded by NMAG_RS04520 or NMAG_RS13435 or NMAG_RS14460 or MetaCyc_GJAP_963_MONOMER.
- H2O + (S)-3-methyl-2-oxovalerate <-> (2R,3R)-2,3-dihydroxy-3-methylpentanoate in the intracellular. (R)-2,3-Dihydroxy-3-methylpentanoate hydro-lyase (EC 4.2.1.9), encoded by ilvD or MetaCyc_GJAP_637_MONOMER.
- H(+) + (R)-3-hydroxy-3-methyl-2-oxopentanoate + NADPH <-> (2R,3R)-2,3-dihydroxy-3-methylpentanoate + NADP(+) in the intracellular. (R)-2,3-Dihydroxy-3-methylpentanoate:NADP+ oxidoreductase (isomerizing) (EC 1.1.1.86), encoded by ilvC.
- H(+) + 3-hydroxy-3-methyl-2-oxobutanoate + NADPH <-> NADP(+) + 2,3-dihydroxy-3-methylbutanoate in the intracellular. (R)-2,3-Dihydroxy-3-methylbutanoate:NADP+ oxidoreductase (isomerizing) (EC 1.1.1.86), encoded by ilvC.
- 2,3-dihydroxy-3-methylbutanoate <-> H2O + 3-methyl-2-oxobutanoate in the intracellular. 2,3-Dihydroxy-3-methylbutanoate hydro-lyase (EC 4.2.1.9), encoded by ilvD or MetaCyc_GJAP_637_MONOMER.
- H2O + acetyl-CoA(4-) + 3-methyl-2-oxobutanoate <-> H(+) + CoA + (2S)-2-isopropylmalate(2-) in the intracellular. acetyl-CoA:3-methyl-2-oxobutanoate C-acetyltransferase (thioester-hydrolysing, carboxymethyl-forming) (EC 2.3.3.13, 4.1.3.12), encoded by NMAG_RS04325 or MetaCyc_GJAP_922_MONOMER.
- (2S)-2-isopropylmalate(2-) <-> 2-isopropylmaleate(2-) + H2O in the intracellular. 2-Isopropylmalate hydro-lyase (EC 4.2.1.33), encoded by leuD or leuC or MetaCyc_GJAP_916_MONOMER or MetaCyc_GJAP_917_MONOMER.
- (2R,3S)-3-isopropylmalate(2-) <-> 2-isopropylmaleate(2-) + H2O in the intracellular. 3-Isopropylmalate hydro-lyase (EC 4.2.1.33), encoded by leuD or leuC or MetaCyc_GJAP_916_MONOMER or MetaCyc_GJAP_917_MONOMER.
- H(+) + NADH(2-) + NH4(+) + 3-methyl-2-oxobutanoate <-> L-valine zwitterion + H2O + NAD(+) in the intracellular. L-Valine:NAD+ oxidoreductase(deaminating) (EC 1.4.1.23, 1.4.1.9), encoded by NMAG_RS14460 or NMAG_RS04520 or NMAG_RS13435.
- H(+) + NADH(2-) + (2S)-2-isopropyl-3-oxosuccinate(2-) <-> NAD(+) + (2R,3S)-3-isopropylmalate(2-) in the intracellular. 3-Isopropylmalate:NAD+ oxidoreductase (EC 1.1.1.85), encoded by NMAG_RS04285 or MetaCyc_GJAP_914_MONOMER.
- H2O + L-isoleucine zwitterion + NAD(+) <-> H(+) + NADH(2-) + NH4(+) + (S)-3-methyl-2-oxovalerate in the intracellular. L-Isoleucine:NAD+ oxidoreductase(deaminating) (EC 1.4.1.9), encoded by NMAG_RS14460 or NMAG_RS04520 or NMAG_RS13435.
- NH4(+) + 2-oxobutanoate <-> L-threonine zwitterion in the intracellular. L-threonine ammonia-lyase (2-oxobutanoate-forming) (EC 4.3.1.19), encoded by ilvA or ilvA or NMAG_RS18165 or MetaCyc_GJAP_3823_MONOMER or MetaCyc_GJAP_1494_MONOMER or MetaCyc_GJAP_1942_MONOMER.
- 3-methyl-2-oxobutanoate + L-alanine zwitterion <-> L-valine zwitterion + pyruvate in the intracellular. L-Valine:pyruvate aminotransferase (EC 2.6.1.66), encoded by NMAG_RS04520 or NMAG_RS13435 or NMAG_RS14460.
- H2O + acetyl-CoA(4-) + pyruvate <-> H(+) + CoA + D-citramalate(2-) in the intracellular. R07399 (EC 2.3.1.182), encoded by NMAG_RS02220.
- H2O + citraconate(2-) <-> D-citramalate(2-) in the intracellular. (R)-2-Methylmalate hydro-lyase (EC 4.2.1.35), encoded by leuD or leuC.
- H(+) + 2-oxobutanoate + pyruvate <-> (S)-2-hydroxy-2-ethyl-3-oxobutanoate + CO(2) in the intracellular. pyruvate:2-oxobutanoate acetaldehydetransferase (decarboxylating) (EC 2.2.1.6, 4.1.3.18), encoded by ilvN or ilvB or NMAG_RS12115 or NMAG_RS18810 or MetaCyc_GJAP_920_MONOMER.
- (S)-2-hydroxy-2-ethyl-3-oxobutanoate <-> (R)-3-hydroxy-3-methyl-2-oxopentanoate in the intracellular. (S)-2-Aceto-2-hydroxybutanoate:NADP+ oxidoreductase (isomerizing) (EC 1.1.1.86, 5.4.99.3), encoded by ilvC.
- H(+) + 2 pyruvate <-> CO(2) + 2-acetyllactate in the intracellular. pyruvate:pyruvate acetaldehydetransferase (decarboxylating) (EC 2.2.1.6, 4.1.3.18), encoded by ilvN or ilvB or NMAG_RS12115 or NMAG_RS18810 or MetaCyc_GJAP_920_MONOMER.
- 3-hydroxy-3-methyl-2-oxobutanoate <-> 2-acetyllactate in the intracellular. 2-Acetolactate methylmutase (EC 1.1.1.86, 5.4.99.3), encoded by ilvC.
- H(+) + (2S)-2-isopropyl-3-oxosuccinate(2-) <-> CO(2) + 4-methyl-2-oxopentanoate in the intracellular. R01652 (EC 1.1.1.85), encoded by NMAG_RS04285.